One subsystem of Listeria_monocytogenes_SLCC_2540 (opencobra/cobratoolbox), a genome-scale metabolic model of Listeria monocytogenes: 4 reactions and 1 gene.

1. Glycochenodeoxycholate hydrolysis by bile salt hydrolase (EC 3.5.1.24)
   glycochenodeoxycholate + H2O -> H+ + chenodeoxycholate + Glycine  (extracellular space)
   Genes: 879089.3.peg.2160

2. Glycocholate hydrolysis by bile salt hydrolase (EC 3.5.1.24)
   glycocholate + H2O -> H+ + Cholate + Glycine  (extracellular space)
   Genes: 879089.3.peg.2160

3. Taurochenodeoxycholate hydrolysis by bile salt hydrolase (EC 3.5.1.24, EC 3.5.1.74)
   H2O + taurochenodeoxycholate -> H+ + chenodeoxycholate + Taurine  (extracellular space)
   Genes: 879089.3.peg.2160

4. Taurocholate hydrolysis by bile salt hydrolase (EC 3.5.1.24)
   H2O + taurocholate -> H+ + Cholate + Taurine  (extracellular space)
   Genes: 879089.3.peg.2160

Subsystem: Bile acid metabolism